Starch and sucrose metabolism in Faucicola osloensis
Subsystem of 34062.31 (emmamglass/PATHGENN), a genome-scale metabolic model of Faucicola osloensis. It holds 6 reactions and 5 genes.
The model file names no subsystems; reactions are grouped by the subsystem or pathway that their identifiers have in BiGG, VMH, KEGG or MetaCyc, so a group may be only a fragment of its pathway.
Identifiers like deo:CAY53_10930 are KEGG genes, often of other species, which seem to stand in for this genome's matching genes.

1. UDP glucuronic epimerase (rxn38824_c), EC 5.1.3.6
   UDPglucuronate ⇌ UDPgalacturonate  (cytosol)
   Genes: deo:CAY53_10930

2. Sucrose-Phosphatase (rxn31919_c), EC 3.1.3.24
   6-Phosphosucrose + H2O → Sucrose + Phosphate  (cytosol)
   Genes: nhl:Nhal_2558

3. Maltose-6'-phosphate 6-phosphoglucohydrolase (rxn15075_c), EC 3.2.1.122
   maltose-6-phosphate + H2O ⇌ ALPHA-D-GLUCOSE + 6-O-phosphonato-alpha-D-glucopyranose  (cytosol)
   Genes: elp:P12B_c3817

4. Alpha,Alpha-Trehalose-6-Phosphate Phosphoglucohydrolase (rxn15073_c), EC 3.2.1.122
   H2O + Trehalose 6-phosphate ⇌ ALPHA-D-GLUCOSE + 6-O-phosphonato-alpha-D-glucopyranose  (cytosol)
   Genes: elp:P12B_c3817

5. Udpglucose:D-Glucose-6-Phosphate 1-Alpha-D-Glucosyltransferase, Nucleus (rxn35505_c), EC 2.4.1.15
   6-O-phosphonato-alpha-D-glucopyranose + UDP-glucose ⇌ UDP + Trehalose 6-phosphate  (cytosol)
   Genes: mos:AXE82_10790

6. R06228 (rxn38812_c), EC 3.1.3.12
   Trehalose 6-phosphate + H2O ⇌ TRHL + Phosphate  (cytosol)
   Genes: mos:AXE82_10795